Cardiolipin Biosynthesis CL(i-12:0/i-22:0/i-13:0/i-16:0) (SMP0054429, PW055337)

Organism: Homo sapiens
Category: Disease

Description:
Cardiolipin (CL) is an important component of the inner mitochondrial membrane where it constitutes about 20% of the total lipid composition. It is essential for the optimal function of numerous enzymes that are involved in mitochondrial energy metabolism. (Wikipedia) Cardiolipin biosynthesis occurs mainly in the mitochondria, but there also exists an alternative synthesis route for CDP-diacylglycerol that takes place in the endoplasmic reticulum. This second route may supplement this pathway. All membrane-localized enzymes are coloured dark green in the image. First, dihydroxyacetone phosphate (or glycerone phosphate) from glycolysis is used by the cytosolic enzyme glycerol-3-phosphate dehydrogenase [NAD(+)] to synthesize sn-glycerol 3-phosphate. Second, the mitochondrial outer membrane enzyme glycerol-3-phosphate acyltransferase esterifies an acyl-group to the sn-1 position of sn-glycerol 3-phosphate to form 1-acyl-sn-glycerol 3-phosphate (lysophosphatidic acid or LPA). Third, the enzyme 1-acyl-sn-glycerol-3-phosphate acyltransferase converts LPA into phosphatidic acid (PA or 1,2-diacyl-sn-glycerol 3-phosphate) by esterifying an acyl-group to the sn-2 position of the glycerol backbone. PA is then transferred to the inner mitochondrial membrane to continue cardiolipin synthesis. Fourth, magnesium-dependent phosphatidate cytidylyltransferase catalyzes the conversion of PA into CDP-diacylglycerol. Fifth, CDP-diacylglycerol--glycerol-3-phosphate 3-phosphatidyltransferase synthesizes phosphatidylglycerophosphate (PGP). Sixth, phosphatidylglycerophosphatase and protein-tyrosine phosphatase dephosphorylates PGP to form phosphatidylglycerol (PG). Last, cardiolipin synthase catalyzes the synthesis of cardiolipin by transferring a phosphatidyl group from a second CDP-diacylglycerol to PG. It requires a divalent metal cation cofactor. Newly synthesized cardiolipins undergo remodeling, a process carried out by the enzyme tafazzin. A mutated tafazzin gene disrupts this post-synthetic remodeling and causes Barth syndrome (BTHS), an X-linked human disease (PMID: 16973164). BTHS patients seem to lack acyl specificity and consequently, many potential cardiolipin species can exist (PMID: 16226238).

Steps:
1. NADH + Dihydroxyacetone phosphate + Hydrogen Ion => NAD + Glycerol 3-phosphate; catalysed by Glycerol-3-phosphate dehydrogenase [NAD(+)], cytoplasmic (GPD1)
2. Isododecanoyl-CoA + Glycerol 3-phosphate => Coenzyme A + LPA(i-12:0/0:0); catalysed by Glycerol-3-phosphate acyltransferase 1, mitochondrial (GPAM)
3. LPA(i-12:0/0:0) + Isodocosanoyl-CoA => Coenzyme A + PA(i-12:0/i-22:0); catalysed by 1-acyl-sn-glycerol-3-phosphate acyltransferase epsilon (AGPAT5)
4. PA(i-12:0/i-22:0) + Cytidine triphosphate => CDP-DG(i-12:0/i-22:0) + Pyrophosphate; catalysed by Phosphatidate cytidylyltransferase 2 (CDS2); EC 2.7.7.41
5. CDP-DG(i-12:0/i-22:0) + Glycerol 3-phosphate => Cytidine monophosphate + PGP(i-12:0/i-22:0); catalysed by CDP-diacylglycerol--glycerol-3-phosphate 3-phosphatidyltransferase, mitochondrial (PGS1); EC 2.7.8.5
6. Water + PGP(i-12:0/i-22:0) => PG(i-12:0/i-22:0) + Phosphate; catalysed by Phosphatidylglycerophosphatase and protein-tyrosine phosphatase 1 (PTPMT1)
7. PG(i-12:0/i-22:0) + CDP-DG(i-13:0/i-16:0) => CL(i-12:0/i-22:0/i-13:0/i-16:0) + Cytidine monophosphate; catalysed by Cardiolipin synthase (CRLS1)

Linked pathways:
Glycolysis via Dihydroxyacetone phosphate

Proteins:
Phosphatidate cytidylyltransferase 2 (CDS2, O95674); Cardiolipin synthase (CRLS1, Q9UJA2); CDP-diacylglycerol--glycerol-3-phosphate 3-phosphatidyltransferase, mitochondrial (PGS1, Q32NB8); Glycerol-3-phosphate acyltransferase 1, mitochondrial (GPAM, Q9HCL2); Glycerol-3-phosphate dehydrogenase [NAD(+)], cytoplasmic (GPD1, P21695); Phosphatidylglycerophosphatase and protein-tyrosine phosphatase 1 (PTPMT1, Q8WUK0); 1-acyl-sn-glycerol-3-phosphate acyltransferase epsilon (AGPAT5, Q9NUQ2)

Metabolites:
CDP-DG(i-12:0/i-22:0); CDP-DG(i-13:0/i-16:0); CL(i-12:0/i-22:0/i-13:0/i-16:0); Coenzyme A; Cytidine monophosphate; Cytidine triphosphate; Dihydroxyacetone phosphate; Glycerol 3-phosphate; Hydrogen Ion; Isodocosanoyl-CoA; Isododecanoyl-CoA; LPA(i-12:0/0:0); NAD; NADH; PA(i-12:0/i-22:0); PG(i-12:0/i-22:0); PGP(i-12:0/i-22:0); Phosphate; Pyrophosphate; Water

References:
PMID 16678169, PMID 21173190, PMID 22409430, PMID 18238778, PMID 16460752, PMID 24549054, PMID 7772607, PMID 14702039, PMID 17974005